A KEGG organism pathway
Organism: Brucella suis bv. 2 Bs143CITA (Prokaryotes > Bacteria > Alphaproteobacteria > Brucella)
The steps and any description are KEGG's general ones. This genome's genes are matched to them by orthology.

Genes:
  BSSP1_I1562: Ubiquinol-cytochrome C reductase iron-sulfur subunit [K00411; EC 7.1.1.8]
  rocF (BSSP1_II0845): Arginase [K01476; EC 3.5.3.1]
  BSSP1_II0065: Ornithine decarboxylase / Arginine decarboxylase [K01581; EC 4.1.1.17]

This pathway is Efferocytosis - Brucella suis bv. 2 Bs143CITA.
KEGG pathway bsui04148
Class: Cellular Processes > Transport and catabolism
